Inositol phosphate metabolism in Bacillus subtilis subsp. subtilis str. 168
Subsystem of iBsu1147_modify (tibbdc/ecBSU1), a genome-scale metabolic model of Bacillus subtilis subsp. subtilis str. 168. It holds 3 reactions and 2 genes.
The model file names no subsystems; reactions are grouped by the subsystem or pathway that their identifiers have in BiGG, VMH, KEGG or MetaCyc, so a group may be only a fragment of its pathway.

1. Myo-inositol-1(or 4)-monophosphatase (EC 3.1.3.25)
   H2O + myo-Inositol 4-phosphate → H+ + myo-Inositol + Orthophosphate  (cytosol)
   Genes: suhB [BSU14670]

2. Myo-inositol-1(or 4)-monophosphatase (EC 3.1.3.25)
   H2O + 1D-myo-Inositol 3-phosphate → H+ + myo-Inositol + Orthophosphate  (cytosol)
   Genes: suhB [BSU14670]

3. alternate gene name: yzxA
   H2O + myo-Inositol hexakisphosphate → D-myo-Inositol 1,2,4,5,6-pentakisphosphate + H+ + Orthophosphate  (cytosol)
   Genes: phyC [BSU19800]